One subsystem of 392021.5 (emmamglass/PATHGENN), a genome-scale metabolic model of Rickettsia rickettsii str. 'Sheila Smith': 8 reactions and 8 genes.
The model file names no subsystems; reactions are grouped by the subsystem or pathway that their identifiers have in BiGG, VMH, KEGG or MetaCyc, so a group may be only a fragment of its pathway.
Identifiers like rri:A1G_00635 are KEGG genes, often of other species, which seem to stand in for this genome's matching genes.

- NAD + NADPH ⇌ NADH + NADP in the cytosol. Nad(P)(+) Transhydrogenase (B-Specific) (EC 1.6.1.1, 1.6.1.2, 1.6.1.3), encoded by rri:A1G_00635 or rco:RC1333 or rri:A1G_07295.
- ATP + NAD ⇌ NADP + ADP + H+ in the cytosol. Rxnbwi-19.X (EC 2.7.1.23), encoded by rri:A1G_03460.
- H2O + NAD → AMP + 2 H+ + Nicotinamide ribonucleotide in the cytosol. NAD diphosphatase (EC 3.6.1.22, 3.6.1.9), encoded by tpty:NCTC11468_00887.
- Nicotinamide ribonucleotide + ATP ⇌ NAD + PPi in the cytosol. Atp:Nicotinamide-Nucleotide Adenylyltransferase, Nucleus (EC 2.7.7.1, 2.7.7.18), encoded by gdj:Gdia_1083.
- Iminoaspartate + Glycerone-phosphate → Quinolinate + 2 H2O + Phosphate + H+ in the cytosol. Quinolinate Synthase (EC 2.5.1.72), encoded by saga:M5M_19155.
- Nicotinate ribonucleotide + PPi ⇌ Niacin + PRPP in the cytosol. Nicotinate Phosphoribosyltransferase (EC 2.4.2.11), encoded by aaxa:NCTC10138_01451.
- ATP + Nicotinate ribonucleotide → Deamido-NAD + PPi in the cytosol. Atp:Nicotinamide-Nucleotide Adenylyltransferase, Nucleus (EC 2.7.7.1, 2.7.7.18), encoded by gdj:Gdia_1083.
- H2O + Deamido-NAD ⇌ AMP + 2 H+ + Nicotinate ribonucleotide in the cytosol. Deamino-NAD+ nucleotidohydrolase (EC 3.6.1.22, 3.6.1.9), encoded by tpty:NCTC11468_00887.

Genes: aaxa:NCTC10138_01451, rri:A1G_00635, rco:RC1333, rri:A1G_07295, rri:A1G_03460, gdj:Gdia_1083, tpty:NCTC11468_00887, saga:M5M_19155

Subsystem: Nicotinate and nicotinamide metabolism